Transport, Inner Membrane in Klebsiella pneumoniae subsp. pneumoniae MGH 78578
Subsystem of model (Naufal-Alif28/KPN_GENRE), a genome-scale metabolic model of Klebsiella pneumoniae subsp. pneumoniae MGH 78578. It holds 33 reactions and 42 genes.
The model file names no subsystems; reactions are grouped by the subsystem or pathway that their identifiers have in BiGG, VMH, KEGG or MetaCyc, so a group may be only a fragment of its pathway.

- Adenosine [periplasm] + H+ [periplasm] -> Adenosine [cytosol] + H+ [cytosol]. Adenosine transport in via proton symport (periplasm), encoded by nupG or nupC.
- Acetate [periplasm] + Sodium [periplasm] -> Acetate [cytosol] + Sodium [cytosol]. Na+/Acetate symport (periplasm), encoded by actP. Closed in the default model.
- CO2 [cytosol] -> CO2 [periplasm]. CO2 transporter via diffusion (periplasm), encoded by KPN_SPONT.
- ATP C10H12N5O13P3 [cytosol] + L-Cysteine [periplasm] + H2O [cytosol] -> ADP C10H12N5O10P2 [cytosol] + L-Cysteine [cytosol] + H+ [cytosol] + Phosphate [cytosol]. L-cysteine uptake via ABC system (periplasm) (EC 3.6.3.21), no gene assigned.
- Deoxycytidine [periplasm] + H+ [periplasm] -> Deoxycytidine [cytosol] + H+ [cytosol]. Deoxycytidine transport in via proton symport (periplasm), encoded by nupG or nupC.
- L-Arginine [periplasm] + ATP C10H12N5O13P3 [cytosol] + H2O [cytosol] -> ADP C10H12N5O10P2 [cytosol] + L-Arginine [cytosol] + H+ [cytosol] + Phosphate [cytosol]. L-arginine transport via ABC system (periplasm) (EC 3.6.3.21), encoded by (argT and hisQ and hisM and hisP) or (artP and artJ and artI and artM and artQ).
- D-Glucose [periplasm] + Phosphoenolpyruvate [cytosol] -> D-Glucose 6-phosphate [cytosol] + Pyruvate [cytosol]. D-glucose transport via PEP:Pyr PTS (periplasm), encoded by (manZ and ptsI and manY and ptsH and manX) or (crr and ptsI and malX and ptsH) or (crr and ptsI and ptsG and ptsH).
- Glycerol [periplasm] -> Glycerol [cytosol]. Glycerol transport via channel (periplasm), encoded by glpF or glpF.
- Glycine [periplasm] + H+ [periplasm] -> Glycine [cytosol] + H+ [cytosol]. Glycine transport in via proton symport (periplasm), encoded by cycA or KPN_01014.
- L-Glutamate [periplasm] + Sodium [periplasm] -> L-Glutamate [cytosol] + Sodium [cytosol]. Na+/glutamate symport (periplasm), encoded by gltS.
- H2O [cytosol] -> H2O [periplasm]. H2O transport via diffusion (periplasm), encoded by aqpZ.
- Formate [cytosol] -> Formate [periplasm]. Formate transport via diffusion (cytoplasm to periplasm), encoded by focA. Closed in the default model.
- H+ [periplasm] + L-Isoleucine [periplasm] -> H+ [cytosol] + L-Isoleucine [cytosol]. L-isoleucine reversible transport via proton symport (periplasm), encoded by brnQ.
- H+ [periplasm] + L-Histidine [periplasm] -> H+ [cytosol] + L-Histidine [cytosol]. L-histidine reversible transport via proton symport (periplasm), encoded by aroP.
- H+ [periplasm] + L-Lysine [periplasm] -> H+ [cytosol] + L-Lysine [cytosol]. L-lysine transport in via proton symport (periplasm), encoded by lysP.
- ATP C10H12N5O13P3 [cytosol] + H2O [cytosol] + L-Methionine [periplasm] -> ADP C10H12N5O10P2 [cytosol] + H+ [cytosol] + L-Methionine [cytosol] + Phosphate [cytosol]. L-methionine transport via ABC system (periplasm), encoded by metQ and metN and metI.
- H+ [periplasm] + L-Leucine [periplasm] -> H+ [cytosol] + L-Leucine [cytosol]. L-leucine reversible transport via proton symport (periplasm), encoded by brnQ.
- ATP C10H12N5O13P3 [cytosol] + H2O [cytosol] + Phosphatidylethanolamine (dihexadecanoyl, n-C16:0) [cytosol] -> ADP C10H12N5O10P2 [cytosol] + H+ [cytosol] + Phosphatidylethanolamine (dihexadecanoyl, n-C16:0) [periplasm] + Phosphate [cytosol]. Phosphatidylethanolamine transport via ABC system (n-C16:0, periplasm), encoded by msbA.
- ATP C10H12N5O13P3 [cytosol] + H2O [cytosol] + Phosphatidylethanolamine (dihexadec-9enoyl, n-C16:1) [cytosol] -> ADP C10H12N5O10P2 [cytosol] + H+ [cytosol] + Phosphatidylethanolamine (dihexadec-9enoyl, n-C16:1) [periplasm] + Phosphate [cytosol]. Phosphatidylethanolamine transport via ABC system (n-C16:1, periplasm), encoded by msbA.
- ATP C10H12N5O13P3 [cytosol] + H2O [cytosol] + Phosphatidylethanolamine (dioctadec-11-enoyl, n-C18:1) [cytosol] -> ADP C10H12N5O10P2 [cytosol] + H+ [cytosol] + Phosphatidylethanolamine (dioctadec-11-enoyl, n-C18:1) [periplasm] + Phosphate [cytosol]. Phosphatidylethanolamine transport via ABC system (n-C18:1, periplasm), encoded by msbA.
- ATP C10H12N5O13P3 [cytosol] + H2O [cytosol] + Phosphatidylglycerol (dihexadecanoyl, n-C16:0) [cytosol] -> ADP C10H12N5O10P2 [cytosol] + H+ [cytosol] + Phosphatidylglycerol (dihexadecanoyl, n-C16:0) [periplasm] + Phosphate [cytosol]. Phosphatidylglycerol transport via ABC system (n-C16:0, periplasm), encoded by msbA.
- ATP C10H12N5O13P3 [cytosol] + H2O [cytosol] + Phosphatidylglycerol (dihexadec-9-enoyl, n-C16:1) [cytosol] -> ADP C10H12N5O10P2 [cytosol] + H+ [cytosol] + Phosphatidylglycerol (dihexadec-9-enoyl, n-C16:1) [periplasm] + Phosphate [cytosol]. Phosphatidylglycerol transport via ABC system (n-C16:1, periplasm), encoded by msbA.
- H+ [periplasm] + L-Phenylalanine [periplasm] -> H+ [cytosol] + L-Phenylalanine [cytosol]. L-phenylalanine reversible transport via proton symport (periplasm), encoded by KPN_00537 or aroP.
- ATP C10H12N5O13P3 [cytosol] + H2O [cytosol] + Phosphatidylglycerol (dioctadec-11-enoyl, n-C18:1) [cytosol] -> ADP C10H12N5O10P2 [cytosol] + H+ [cytosol] + Phosphatidylglycerol (dioctadec-11-enoyl, n-C18:1) [periplasm] + Phosphate [cytosol]. Phosphatidylglycerol transport via ABC system (n-C18:1, periplasm), encoded by msbA.
- H+ [periplasm] + Thymidine C10H14N2O5 [periplasm] -> H+ [cytosol] + Thymidine C10H14N2O5 [cytosol]. Thymidine transport in via proton symport (periplasm), encoded by nupC or nupG.
- H+ [periplasm] + L-Tryptophan [periplasm] -> H+ [cytosol] + L-Tryptophan [cytosol]. L-tryptophan reversible transport via proton symport (periplasm), encoded by mtr or aroP.
- H+ [periplasm] + L-Tyrosine [periplasm] -> H+ [cytosol] + L-Tyrosine [cytosol]. L-tyrosine reversible transport via proton symport (periplasm), encoded by KPN_00537 or aroP or tyrP.
- H+ [periplasm] + Uracil [periplasm] <-> H+ [cytosol] + Uracil [cytosol]. Uracil transport in via proton symport (periplasm), encoded by ycdG.
- H+ [periplasm] + L-Proline [periplasm] -> H+ [cytosol] + L-Proline [cytosol]. L-proline reversible transport via proton symport (periplasm), encoded by proP.
- H+ [periplasm] + Uridine [periplasm] -> H+ [cytosol] + Uridine [cytosol]. Uridine transport in via proton symport (periplasm), encoded by nupG or nupC.
- H+ [periplasm] + L-Valine [periplasm] <-> H+ [cytosol] + L-Valine [cytosol]. L-valine reversible transport via proton symport (periplasm), encoded by brnQ.
- H+ [cytosol] + L-Serine [cytosol] -> H+ [periplasm] + L-Serine [periplasm]. L-serine reversible transport via proton symport (periplasm), encoded by sdaC or tdcC.
- Sodium [periplasm] + L-Serine [periplasm] -> Sodium [cytosol] + L-Serine [cytosol]. L-serine via sodium symport (periplasm), encoded by ygjU.

Genes: nupG, nupC, actP, KPN_SPONT, argT, hisQ, hisM, hisP, artP, artJ, artI, artM, artQ, manZ, ptsI, manY, ptsH, manX, crr, malX, ptsG, glpF, cycA, KPN_01014, gltS, aqpZ, focA, brnQ, aroP, lysP, metQ, metN, metI, msbA, KPN_00537, sdaC, tdcC, ygjU, mtr, tyrP, ycdG, proP